Model Exported from COBRA Toolbox (emilpaulitz/PCM): MetaCyc:geranylgeranyl diphosphate biosynthesis
Organism: an organism or community that the file does not name
14 reactions and 7 genes.

1. geranylgeranyl pyrophosphate synthetase d0, EC 2.5.1.29
   [PR0101] Isopentenyl_diphosphate + [PR010301] trans_trans-Farnesyl_diphosphate + 8.1596 prot_G00768 → Diphosphate, Pyrophosphate + Geranylgeranyl_diphosphate  (chloroplast)
   Genes: ATTaz_0_3G23740

2. geranylgeranyl_pyrophosphate_synthetase_d0 (reversible), EC 2.5.1.29
   Diphosphate, Pyrophosphate + Geranylgeranyl_diphosphate + 8.1596 prot_G00768 → [PR0101] Isopentenyl_diphosphate + [PR010301] trans_trans-Farnesyl_diphosphate  (chloroplast)
   Genes: ATTaz_0_3G23740

3. geranylgeranyl pyrophosphate synthetase d0, EC 2.5.1.29
   [PR0101] Isopentenyl_diphosphate + [PR010301] trans_trans-Farnesyl_diphosphate + 8.16086 prot_G00697 → Diphosphate, Pyrophosphate + Geranylgeranyl_diphosphate  (chloroplast)
   Genes: ATTaz_0_3G23770

4. geranylgeranyl_pyrophosphate_synthetase_d0 (reversible), EC 2.5.1.29
   Diphosphate, Pyrophosphate + Geranylgeranyl_diphosphate + 8.16086 prot_G00697 → [PR0101] Isopentenyl_diphosphate + [PR010301] trans_trans-Farnesyl_diphosphate  (chloroplast)
   Genes: ATTaz_0_3G23770

5. geranylgeranyl pyrophosphate synthetase d0, EC 2.5.1.29
   [PR0101] Isopentenyl_diphosphate + [PR010301] trans_trans-Farnesyl_diphosphate + 8.10101 prot_G00769 → Diphosphate, Pyrophosphate + Geranylgeranyl_diphosphate  (chloroplast)
   Genes: ATTaz_0_3G38320

6. geranylgeranyl_pyrophosphate_synthetase_d0 (reversible), EC 2.5.1.29
   Diphosphate, Pyrophosphate + Geranylgeranyl_diphosphate + 8.10101 prot_G00769 → [PR0101] Isopentenyl_diphosphate + [PR010301] trans_trans-Farnesyl_diphosphate  (chloroplast)
   Genes: ATTaz_0_3G38320

7. geranylgeranyl pyrophosphate synthetase d0, EC 2.5.1.29
   [PR0101] Isopentenyl_diphosphate + [PR010301] trans_trans-Farnesyl_diphosphate + 8.45076 prot_G00952 → Diphosphate, Pyrophosphate + Geranylgeranyl_diphosphate  (chloroplast)
   Genes: ATTaz_0_4G43860

8. geranylgeranyl_pyrophosphate_synthetase_d0 (reversible), EC 2.5.1.29
   Diphosphate, Pyrophosphate + Geranylgeranyl_diphosphate + 8.45076 prot_G00952 → [PR0101] Isopentenyl_diphosphate + [PR010301] trans_trans-Farnesyl_diphosphate  (chloroplast)
   Genes: ATTaz_0_4G43860

9. geranylgeranyl pyrophosphate synthetase d0, EC 2.5.1.29
   [PR0101] Isopentenyl_diphosphate + [PR010301] trans_trans-Farnesyl_diphosphate + 11.6275 prot_Q76FS5 → Diphosphate, Pyrophosphate + Geranylgeranyl_diphosphate  (chloroplast)
   Genes: At1g17050

10. geranylgeranyl_pyrophosphate_synthetase_d0 (reversible), EC 2.5.1.29
   Diphosphate, Pyrophosphate + Geranylgeranyl_diphosphate + 11.6275 prot_Q76FS5 → [PR0101] Isopentenyl_diphosphate + [PR010301] trans_trans-Farnesyl_diphosphate  (chloroplast)
   Genes: At1g17050

11. geranylgeranyl pyrophosphate synthetase d0, EC 2.5.1.29
   [PR0101] Isopentenyl_diphosphate + [PR010301] trans_trans-Farnesyl_diphosphate + 11.2293 prot_Q8S948 → Diphosphate, Pyrophosphate + Geranylgeranyl_diphosphate  (chloroplast)
   Genes: At1g78510

12. geranylgeranyl_pyrophosphate_synthetase_d0 (reversible), EC 2.5.1.29
   Diphosphate, Pyrophosphate + Geranylgeranyl_diphosphate + 11.2293 prot_Q8S948 → [PR0101] Isopentenyl_diphosphate + [PR010301] trans_trans-Farnesyl_diphosphate  (chloroplast)
   Genes: At1g78510

13. geranylgeranyl pyrophosphate synthetase d0, EC 2.5.1.29
   [PR0101] Isopentenyl_diphosphate + [PR010301] trans_trans-Farnesyl_diphosphate + 8.45076 prot_G00952 + 7.39722 prot_G01197 → Diphosphate, Pyrophosphate + Geranylgeranyl_diphosphate  (chloroplast)
   Genes: ATTaz_0_4G43860 and ATTaz_0_4G45490

14. geranylgeranyl_pyrophosphate_synthetase_d0 (reversible), EC 2.5.1.29
   Diphosphate, Pyrophosphate + Geranylgeranyl_diphosphate + 8.45076 prot_G00952 + 7.39722 prot_G01197 → [PR0101] Isopentenyl_diphosphate + [PR010301] trans_trans-Farnesyl_diphosphate  (chloroplast)
   Genes: ATTaz_0_4G43860 and ATTaz_0_4G45490